# Cardiolipin Biosynthesis CL(a-15:0/a-17:0/a-17:0/a-25:0) (SMP0419337)

Organism: Mus musculus
Category: Metabolite Pathway / Metabolic

## Description
Cardiolipin (CL) is an important component of the inner mitochondrial membrane where it constitutes about 20% of the total lipid composition. It is essential for the optimal function of numerous enzymes that are involved in mitochondrial energy metabolism (Wikipedia). Cardiolipin biosynthesis occurs mainly in the mitochondria, but there also exists an alternative synthesis route for CDP-diacylglycerol that takes place in the endoplasmic reticulum. This second route may supplement this pathway. All membrane-localized enzymes are coloured dark green in the image. First, dihydroxyacetone phosphate (or glycerone phosphate) from glycolysis is used by the cytosolic enzyme glycerol-3-phosphate dehydrogenase [NAD(+)] to synthesize sn-glycerol 3-phosphate. Second, the mitochondrial outer membrane enzyme glycerol-3-phosphate acyltransferase esterifies an acyl-group to the sn-1 position of sn-glycerol 3-phosphate to form 1-acyl-sn-glycerol 3-phosphate (lysophosphatidic acid or LPA). Third, the enzyme 1-acyl-sn-glycerol-3-phosphate acyltransferase converts LPA into phosphatidic acid (PA or 1,2-diacyl-sn-glycerol 3-phosphate) by esterifying an acyl-group to the sn-2 position of the glycerol backbone. PA is then transferred to the inner mitochondrial membrane to continue cardiolipin synthesis. Fourth, magnesium-dependent phosphatidate cytidylyltransferase catalyzes the conversion of PA into CDP-diacylglycerol. Fifth, CDP-diacylglycerol--glycerol-3-phosphate 3-phosphatidyltransferase synthesizes phosphatidylglycerophosphate (PGP). Sixth, phosphatidylglycerophosphatase and protein-tyrosine phosphatase dephosphorylates PGP to form phosphatidylglycerol (PG). Last, cardiolipin synthase catalyzes the synthesis of cardiolipin by transferring a phosphatidyl group from a second CDP-diacylglycerol to PG. It requires a divalent metal cation cofactor.

## Reactions among these elements
1. Dihydroxyacetone phosphate + NADH => Glycerol 3-phosphate + NAD; enzyme: Glycerol-3-phosphate dehydrogenase [NAD(+)], cytoplasmic (Gpd1)

## Proteins
Glycerol-3-phosphate dehydrogenase [NAD(+)], cytoplasmic (Gpd1, P13707); Glycerol-3-phosphate dehydrogenase [NAD(+)], cytoplasmic (Gpd1, Q5DTS5); 1-Acyl-sn-glycerol-3-phosphate acyltransferase epsilon (Agpat5, Q9D1E8); 1-acyl-sn-glycerol-3-phosphate acyltransferase epsilon (Agpat5, Q8CGN6); Phosphatidate cytidylyltransferase 2 (Cds2, Q99L43); Phosphatidate cytidylyltransferase 2 (Cds2, Q6NSU1); CDP-diacylglycerol--glycerol-3-phosphate 3-phosphatidyltransferase, mitochondrial (Pgs1, Q8BHF7); CDP-diacylglycerol--glycerol-3-phosphate 3-phosphatidyltransferase, mitochondrial (Pgs1, Q8R4R7); Phosphatidylglycerophosphatase and protein-tyrosine phosphatase 1 (Ptpmt1, Q66GT5); Phosphatidylglycerophosphatase and protein-tyrosine phosphatase 1 (Ptpmt1, Q9D622); Glycerol-3-phosphate acyltransferase; Cardiolipin synthase

## Genes in the diagram
Gpam, Crls1

## Metabolites
Anteisoheptadecanoyl-CoA; Anteisopentadecanoyl-CoA; CDP-DG(a-15:0/a-17:0); CDP-DG(a-17:0/a-25:0); Coenzyme A; Cytidine monophosphate; Cytidine triphosphate; Dihydroxyacetone phosphate; Glycerol 3-phosphate; Hydrogen Ion; NAD; NADH; PG(16:0/16:0); Phosphate; Pyrophosphate; Water

## References
PMID 3027100, PMID 3755721, PMID 3015943, PMID 1721057, PMID 16682971, PMID 16141072